folate polyglutamylation in an organism or community that the file does not name
Subsystem of GCA_001077535.2 (dienerlab/2026_strain_course), a genome-scale metabolic model of an organism or community that the file does not name. It holds 7 reactions and 4 genes.

1. 7,8-dihydropteroate:L-glutamate ligase (ADP-forming), EC 6.3.2.12
   ATP + L-Glutamate + Dihydropteroate → Phosphate + H+ + ADP + Dihydrofolate  (cytosol)
   Genes: CP011968_1_3181

2. Tetrahydrofolate:L-glutamate gamma-ligase (ADP-forming), EC 6.3.2.17
   ATP + L-Glutamate + Tetrahydrofolate → Phosphate + H+ + ADP + THF-L-glutamate  (cytosol)
   Genes: CP011968_1_3181

3. Formate:tetrahydrofolate ligase (ADP-forming), EC 6.3.4.3
   ATP + Formate + Tetrahydrofolate → Phosphate + ADP + 10-Formyltetrahydrofolate  (cytosol)
   Genes: CP011968_1_769

4. 10-Formyltetrahydrofolate:L-glutamate ligase (ADP-forming), EC 6.3.2.12
   ATP + L-Glutamate + 10-Formyltetrahydrofolate → Phosphate + H+ + ADP + 10-Formyl-THF-L-glutamate  (cytosol)
   Genes: CP011968_1_3181

5. 10-Formyltetrahydrofolyl L-glutamate:L-glutamate gamma-ligase (ADP-forming), EC 6.3.2.17
   ATP + L-Glutamate + 10-Formyl-THF-L-glutamate → Phosphate + H+ + ADP + 10-Formyl-THF-polyglutamate  (cytosol)
   Genes: CP011968_1_3181

6. 5,10-Methylenetetrahydrofolate:glycine hydroxymethyltransferase, EC 2.1.2.1
   H2O + Glycine + 5-10-Methylenetetrahydrofolate ⇌ L-Serine + Tetrahydrofolate  (cytosol)
   Genes: CP011968_1_2688 or CP011968_1_2796

7. 5,10-methylenetetrahydromethanopterin:glycine hydroxymethyltransferase, EC 2.1.2.1
   L-Serine + H4MPT → H2O + Glycine + 5,10-Methylenetetrahydromethanopterin  (cytosol)
   Genes: CP011968_1_2688 or CP011968_1_2796 Closed in the default model.